Nucleotide Metabolism in an organism or community that the file does not name
Subsystem of B3R18 (sirno/niche_expansion_data), a genome-scale metabolic model of an organism or community that the file does not name. It holds 3 reactions and 3 genes.
The model file names no subsystems; reactions are grouped by the subsystem or pathway that their identifiers have in BiGG, VMH, KEGG or MetaCyc, so a group may be only a fragment of its pathway.

1. Adenylate kinase (Inorganic triphosphate) (ADK2), EC 2.7.4.3
   AMP + Inorganic triphosphate ⇌ ADP + Diphosphate  (cytosol)
   Genes: SEED_fig_6666666_289155_peg_216

2. CTP synthase  NH3 (CTPS1), EC 6.3.4.2
   ATP + Ammonium + UTP → ADP + CTP + 2 H+ + Phosphate  (cytosol)
   Genes: SEED_fig_6666666_289155_peg_3677

3. 5-Methylcytosine aminohydrolase (MCSNAH), EC 3.5.4.1
   H+ + H2O + 5-Methylcytosine ⇌ Ammonium + Thymine  (cytosol)
   Genes: SEED_fig_6666666_289155_peg_722